A KEGG organism pathway
Organism: Klebsiella sp. PCX (Prokaryotes > Bacteria > Enterobacteria > Klebsiella)
Projected from a reference pathway through KEGG orthologs, so not all of it need apply to this organism.
Only part of this genome's gene assignments is listed here. (part 3 of 8)

Reaction sequence 20:
Step 8: 3-Hydroxypimeloyl-[acp] methyl ester <=> Enoylpimeloyl-[acp] methyl ester. 3-Hydroxypimeloyl-[acp] methyl ester <=> Enoylpimeloyl-[acp] methyl ester + H2O (R10121, EC 4.2.1.59). Catalysed by 3-hydroxyacyl-[acyl-carrier-protein] dehydratase: fabZ.
Step 9: Enoylpimeloyl-[acp] methyl ester <=> Pimeloyl-[acyl-carrier protein] methyl ester. Enoylpimeloyl-[acp] methyl ester + NADPH + H+ <=> Pimeloyl-[acyl-carrier protein] methyl ester + NADP+ (R10122, EC 1.3.1.10). Catalysed by enoyl-[acyl-carrier protein] reductase I: fabI.
Step 10: Pimeloyl-[acyl-carrier protein] methyl ester <=> Pimeloyl-[acyl-carrier protein]. Pimeloyl-[acyl-carrier protein] methyl ester + H2O <=> Pimeloyl-[acyl-carrier protein] + Methanol (R09725, EC 3.1.1.85). Catalysed by pimeloyl-[acyl-carrier protein] methyl ester esterase: bioH (GQR96_23010).

Reaction sequence 21:
Step 1: L-Glutamyl-tRNA(Glu) <=> (S)-4-Amino-5-oxopentanoate. Reaction R04109 (hemA), as in step 2 of reaction sequence 5.
Step 2: (S)-4-Amino-5-oxopentanoate <=> 5-Aminolevulinate. Reaction R02272 (hemL), as in step 3 of reaction sequence 5.
Step 3: 5-Aminolevulinate <=> Porphobilinogen. Reaction R00036 (hemB), as in step 4 of reaction sequence 5.
Step 4: Porphobilinogen <=> Hydroxymethylbilane. Reaction R00084 (hemC), as in step 5 of reaction sequence 5.
Step 5: Hydroxymethylbilane <=> Uroporphyrinogen III. Reaction R03165 (hemD), as in step 6 of reaction sequence 5.
Step 6: Uroporphyrinogen III <=> Precorrin 2. 2 S-Adenosyl-L-methionine + Uroporphyrinogen III <=> 2 S-Adenosyl-L-homocysteine + Precorrin 2 (R03194, EC 2.1.1.107). Catalysed by uroporphyrin-III C-methyltransferase / precorrin-2 dehydrogenase / sirohydrochlorin ferrochelatase: cysG (GQR96_19430), cysG (GQR96_22870); uroporphyrin-III C-methyltransferase: hemX (GQR96_00765).
Step 7: Precorrin 2 <=> Sirohydrochlorin. Precorrin 2 + NAD+ <=> Sirohydrochlorin + NADH + H+ (R03947, EC 1.3.1.76). Catalysed by uroporphyrin-III C-methyltransferase / precorrin-2 dehydrogenase / sirohydrochlorin ferrochelatase: cysG.
Step 8: Sirohydrochlorin <=> Siroheme. Siroheme + 2 H+ <=> Fe2+ + Sirohydrochlorin (R02864, EC 4.99.1.4). Catalysed by uroporphyrin-III C-methyltransferase / precorrin-2 dehydrogenase / sirohydrochlorin ferrochelatase: cysG.

Reaction sequence 22:
Step 1: GTP <=> Formamidopyrimidine nucleoside triphosphate. GTP + H2O <=> Formamidopyrimidine nucleoside triphosphate (R00428, EC 3.5.4.16). Catalysed by GTP cyclohydrolase IA: folE (GQR96_16900).
Step 2: Formamidopyrimidine nucleoside triphosphate <=> 2,5-Diaminopyrimidine nucleoside triphosphate. Formamidopyrimidine nucleoside triphosphate + H2O <=> 2,5-Diaminopyrimidine nucleoside triphosphate + Formate (R05046, EC 3.5.4.16). Catalysed by GTP cyclohydrolase IA: folE.
Step 3: 2,5-Diaminopyrimidine nucleoside triphosphate <=> 2,5-Diamino-6-(5'-triphosphoryl-3',4'-trihydroxy-2'-oxopentyl)-amino-4-oxopyrimidine (R05048, EC 3.5.4.16). Catalysed by GTP cyclohydrolase IA: folE.
Step 4: 2,5-Diamino-6-(5'-triphosphoryl-3',4'-trihydroxy-2'-oxopentyl)-amino-4-oxopyrimidine <=> 7,8-Dihydroneopterin 3'-triphosphate. 7,8-Dihydroneopterin 3'-triphosphate + H2O <=> 2,5-Diamino-6-(5'-triphosphoryl-3',4'-trihydroxy-2'-oxopentyl)-amino-4-oxopyrimidine (R04639, EC 3.5.4.16). Catalysed by GTP cyclohydrolase IA: folE.
Step 5: 7,8-Dihydroneopterin 3'-triphosphate <=> 6-Carboxy-5,6,7,8-tetrahydropterin. 7,8-Dihydroneopterin 3'-triphosphate + H2O <=> 6-Carboxy-5,6,7,8-tetrahydropterin + Acetaldehyde + Triphosphate (R09959, EC 4.1.2.50). Catalysed by 6-pyruvoyltetrahydropterin/6-carboxytetrahydropterin synthase: queD (GQR96_19455).
Step 6: 6-Carboxy-5,6,7,8-tetrahydropterin <=> 7-Carboxy-7-carbaguanine. 6-Carboxy-5,6,7,8-tetrahydropterin <=> 7-Carboxy-7-carbaguanine + Ammonia (R10002, EC 4.3.99.3). Catalysed by 7-carboxy-7-deazaguanine synthase: queE (GQR96_19460).
Step 7: 7-Carboxy-7-carbaguanine <=> 7-Cyano-7-carbaguanine. 2 ATP + Ammonia + 7-Carboxy-7-carbaguanine <=> 2 AMP + 2 Diphosphate + 7-Cyano-7-carbaguanine (R09978, EC 6.3.4.20). Catalysed by 7-cyano-7-deazaguanine synthase: queC (GQR96_05535).
Step 8: 7-Cyano-7-carbaguanine <=> 7-Aminomethyl-7-carbaguanine. 7-Aminomethyl-7-carbaguanine + 2 NADP+ <=> 7-Cyano-7-carbaguanine + 2 NADPH + 2 H+ (R07605, EC 1.7.1.13). Catalysed by 7-cyano-7-deazaguanine reductase: queF (GQR96_19540).

Reaction sequence 23:
Step 1: Phosphoenolpyruvate + D-Erythrose 4-phosphate <=> 2-Dehydro-3-deoxy-D-arabino-heptonate 7-phosphate. Phosphoenolpyruvate + D-Erythrose 4-phosphate + H2O <=> 2-Dehydro-3-deoxy-D-arabino-heptonate 7-phosphate + Orthophosphate (R01826, EC 2.5.1.54). Catalysed by 3-deoxy-7-phosphoheptulonate synthase: aroG (GQR96_07485), aroH (GQR96_14410), aroF (GQR96_18535).
Step 2: 2-Dehydro-3-deoxy-D-arabino-heptonate 7-phosphate <=> 3-Dehydroquinate. 2-Dehydro-3-deoxy-D-arabino-heptonate 7-phosphate <=> 3-Dehydroquinate + Orthophosphate (R03083, EC 4.2.3.4). Catalysed by 3-dehydroquinate synthase: aroB (GQR96_22900).
Step 3: 3-Dehydroquinate <=> 3-Dehydroshikimate. 3-Dehydroquinate <=> 3-Dehydroshikimate + H2O (R03084, EC 4.2.1.10). Catalysed by 3-dehydroquinate dehydratase I: aroD (GQR96_03830); 3-dehydroquinate dehydratase II: aroQ (GQR96_22395).
Step 4: 3-Dehydroshikimate <=> Shikimate. Shikimate + NADP+ <=> 3-Dehydroshikimate + NADPH + H+ (R02413, EC 1.1.1.25). Catalysed by shikimate dehydrogenase: aroE (GQR96_22500).
Step 5: Shikimate <=> Shikimate 3-phosphate. ATP + Shikimate <=> ADP + Shikimate 3-phosphate (R02412, EC 2.7.1.71). Catalysed by shikimate kinase: aroL (GQR96_05155), aroK (GQR96_22905).
Step 6: Shikimate 3-phosphate <=> 5-O-(1-Carboxyvinyl)-3-phosphoshikimate. Phosphoenolpyruvate + Shikimate 3-phosphate <=> Orthophosphate + 5-O-(1-Carboxyvinyl)-3-phosphoshikimate (R03460, EC 2.5.1.19). Catalysed by 3-phosphoshikimate 1-carboxyvinyltransferase: aroA (GQR96_08370).
Step 7: 5-O-(1-Carboxyvinyl)-3-phosphoshikimate <=> Chorismate. 5-O-(1-Carboxyvinyl)-3-phosphoshikimate <=> Chorismate + Orthophosphate (R01714, EC 4.2.3.5). Catalysed by chorismate synthase: aroC (GQR96_17585).

Reaction sequence 24:
Step 1: D-Erythrose 4-phosphate <=> 4-Phospho-D-erythronate. D-Erythrose 4-phosphate + NAD+ + H2O <=> 4-Phospho-D-erythronate + NADH + H+ (R01825, EC 1.2.1.72). Catalysed by D-erythrose 4-phosphate dehydrogenase: epd (GQR96_20830).
Step 2: 4-Phospho-D-erythronate <=> 2-Oxo-3-hydroxy-4-phosphobutanoate. 4-Phospho-D-erythronate + NAD+ <=> 2-Oxo-3-hydroxy-4-phosphobutanoate + NADH + H+ (R04210, EC 1.1.1.290). Catalysed by erythronate-4-phosphate dehydrogenase: pdxB (GQR96_17540).
Step 3: 2-Oxo-3-hydroxy-4-phosphobutanoate <=> O-Phospho-4-hydroxy-L-threonine. O-Phospho-4-hydroxy-L-threonine + 2-Oxoglutarate <=> 2-Oxo-3-hydroxy-4-phosphobutanoate + L-Glutamate (R05085, EC 2.6.1.52). Catalysed by phosphoserine aminotransferase: serC (GQR96_08365).
Step 4: O-Phospho-4-hydroxy-L-threonine <=> 2-Amino-3-oxo-4-phosphonooxybutyrate. O-Phospho-4-hydroxy-L-threonine + NAD+ <=> 2-Amino-3-oxo-4-phosphonooxybutyrate + NADH + H+ (R05681, EC 1.1.1.262). Catalysed by 4-hydroxythreonine-4-phosphate dehydrogenase: pdxA (GQR96_03710).
Step 5: 2-Amino-3-oxo-4-phosphonooxybutyrate <=> 3-Amino-2-oxopropyl phosphate. 2-Amino-3-oxo-4-phosphonooxybutyrate <=> 3-Amino-2-oxopropyl phosphate + CO2 (R07406, EC 1.1.1.262). Catalysed by 4-hydroxythreonine-4-phosphate dehydrogenase: pdxA.
Step 6: 3-Amino-2-oxopropyl phosphate <=> Pyridoxine phosphate. 3-Amino-2-oxopropyl phosphate + 1-Deoxy-D-xylulose 5-phosphate <=> Pyridoxine phosphate + Orthophosphate + 2 H2O (R05838, EC 2.6.99.2). Catalysed by pyridoxine 5-phosphate synthase: pdxJ (GQR96_18360).
Step 7: Pyridoxine phosphate <=> Pyridoxal phosphate. Pyridoxine phosphate + Oxygen <=> Hydrogen peroxide + Pyridoxal phosphate (R00278, EC 1.4.3.5). Catalysed by pyridoxamine 5'-phosphate oxidase: pdxH (GQR96_13395).

Reaction sequence 25:
Step 1: D-Fructose 6-phosphate <=> D-Glucosamine 6-phosphate. L-Glutamine + D-Fructose 6-phosphate <=> L-Glutamate + D-Glucosamine 6-phosphate (R00768, EC 2.6.1.16). Catalysed by glutamine---fructose-6-phosphate transaminase (isomerizing): glmS (GQR96_24715).
Step 2: D-Glucosamine 6-phosphate <=> alpha-D-Glucosamine 1-phosphate. alpha-D-Glucosamine 1-phosphate <=> D-Glucosamine 6-phosphate (R02060, EC 5.4.2.10). Catalysed by phosphoglucosamine mutase: glmM (GQR96_21975).
Step 3: alpha-D-Glucosamine 1-phosphate <=> N-Acetyl-alpha-D-glucosamine 1-phosphate. Acetyl-CoA + alpha-D-Glucosamine 1-phosphate <=> CoA + N-Acetyl-alpha-D-glucosamine 1-phosphate (R05332, EC 2.3.1.157). Catalysed by bifunctional UDP-N-acetylglucosamine pyrophosphorylase / glucosamine-1-phosphate N-acetyltransferase: glmU (GQR96_24720).
Step 4: N-Acetyl-alpha-D-glucosamine 1-phosphate <=> UDP-N-acetyl-alpha-D-glucosamine. UTP + N-Acetyl-alpha-D-glucosamine 1-phosphate <=> Diphosphate + UDP-N-acetyl-alpha-D-glucosamine (R00416, EC 2.7.7.23). Catalysed by bifunctional UDP-N-acetylglucosamine pyrophosphorylase / glucosamine-1-phosphate N-acetyltransferase: glmU.
Step 5: UDP-N-acetyl-alpha-D-glucosamine <=> UDP-N-acetyl-3-(1-carboxyvinyl)-D-glucosamine. Phosphoenolpyruvate + UDP-N-acetyl-alpha-D-glucosamine <=> UDP-N-acetyl-3-(1-carboxyvinyl)-D-glucosamine + Orthophosphate (R00660, EC 2.5.1.7). Catalysed by UDP-N-acetylglucosamine 1-carboxyvinyltransferase: murA (GQR96_22040).
Step 6: UDP-N-acetyl-3-(1-carboxyvinyl)-D-glucosamine <=> UDP-N-acetylmuramate. UDP-N-acetylmuramate + NAD+ <=> UDP-N-acetyl-3-(1-carboxyvinyl)-D-glucosamine + NADH + H+ (R03191, EC 1.3.1.98). Catalysed by UDP-N-acetylmuramate dehydrogenase: murB (GQR96_01005). Alternatively: UDP-N-acetylmuramate + NADP+ <=> UDP-N-acetyl-3-(1-carboxyvinyl)-D-glucosamine + NADPH + H+ (R03192, EC 1.3.1.98). Catalysed by UDP-N-acetylmuramate dehydrogenase: murB.

Reaction sequence 26 (genes listed for only part of it):
Step 1: GTP <=> 2,5-Diamino-6-(5-phospho-D-ribosylamino)pyrimidin-4(3H)-one. GTP + 4 H2O <=> Formate + 2,5-Diamino-6-(5-phospho-D-ribosylamino)pyrimidin-4(3H)-one + 2 Orthophosphate (R00425, EC 3.5.4.25). Catalysed by GTP cyclohydrolase II: ribA (GQR96_10175).
Step 2: 2,5-Diamino-6-(5-phospho-D-ribosylamino)pyrimidin-4(3H)-one <=> 5-Amino-6-(5'-phosphoribosylamino)uracil. 2,5-Diamino-6-(5-phospho-D-ribosylamino)pyrimidin-4(3H)-one + H2O <=> 5-Amino-6-(5'-phosphoribosylamino)uracil + Ammonia (R03459, EC 3.5.4.26). Catalysed by diaminohydroxyphosphoribosylaminopyrimidine deaminase / 5-amino-6-(5-phosphoribosylamino)uracil reductase: ribD (GQR96_05335).
Step 3: 5-Amino-6-(5'-phosphoribosylamino)uracil <=> 5-Amino-6-(5'-phospho-D-ribitylamino)uracil. 5-Amino-6-(5'-phospho-D-ribitylamino)uracil + NADP+ <=> 5-Amino-6-(5'-phosphoribosylamino)uracil + NADPH + H+ (R03458, EC 1.1.1.193). Catalysed by diaminohydroxyphosphoribosylaminopyrimidine deaminase / 5-amino-6-(5-phosphoribosylamino)uracil reductase: ribD.
Step 4: 5-Amino-6-(5'-phospho-D-ribitylamino)uracil <=> 5-Amino-6-(1-D-ribitylamino)uracil. 5-Amino-6-(5'-phospho-D-ribitylamino)uracil + H2O <=> 5-Amino-6-(1-D-ribitylamino)uracil + Orthophosphate (R07280, EC 3.1.3.104). Catalysed by FMN hydrolase / 5-amino-6-(5-phospho-D-ribitylamino)uracil phosphatase: yigB (GQR96_00810).
Step 5: New starting compound: D-Ribulose 5-phosphate <=> L-3,4-Dihydroxybutan-2-one 4-phosphate. D-Ribulose 5-phosphate <=> L-3,4-Dihydroxybutan-2-one 4-phosphate + Formate (R07281, EC 4.1.99.12). Catalysed by 3,4-dihydroxy 2-butanone 4-phosphate synthase: ribB (GQR96_21285).
Step 6: 5-Amino-6-(1-D-ribitylamino)uracil + L-3,4-Dihydroxybutan-2-one 4-phosphate <=> 6,7-Dimethyl-8-(D-ribityl)lumazine. 5-Amino-6-(1-D-ribitylamino)uracil + L-3,4-Dihydroxybutan-2-one 4-phosphate <=> 6,7-Dimethyl-8-(D-ribityl)lumazine + 2 H2O + Orthophosphate (R04457, EC 2.5.1.78). Catalysed by 6,7-dimethyl-8-ribityllumazine synthase: ribE (GQR96_05340).
Step 7: 6,7-Dimethyl-8-(D-ribityl)lumazine <=> Riboflavin. Reaction R00066.
Step 8: Riboflavin <=> FMN. Reaction R00549.
Step 9: FMN <=> FAD. Reaction R00161.

Reaction sequence 27:
Step 1: L-Glutamine <=> Carbamoyl phosphate. 2 ATP + L-Glutamine + HCO3- + H2O <=> 2 ADP + Orthophosphate + L-Glutamate + Carbamoyl phosphate (R00575, EC 6.3.5.5). Catalysed by carbamoyl-phosphate synthase large subunit: carB (GQR96_03670); carbamoyl-phosphate synthase small subunit: carA (GQR96_03665).
Step 2: Carbamoyl phosphate <=> N-Carbamoyl-L-aspartate. Carbamoyl phosphate + L-Aspartate <=> Orthophosphate + N-Carbamoyl-L-aspartate (R01397, EC 2.1.3.2). Catalysed by aspartate carbamoyltransferase catalytic subunit: pyrB (GQR96_02450); aspartate carbamoyltransferase regulatory subunit: pyrI (GQR96_02445).
Step 3: N-Carbamoyl-L-aspartate <=> (S)-Dihydroorotate. (S)-Dihydroorotate + H2O <=> N-Carbamoyl-L-aspartate (R01993, EC 3.5.2.3). Catalysed by dihydroorotase: pyrC (GQR96_09065).
Step 4: (S)-Dihydroorotate <=> Orotate. (S)-Dihydroorotate + Quinone <=> Orotate + Hydroquinone (R01868, EC 1.3.5.2). Catalysed by dihydroorotate dehydrogenase: pyrD (GQR96_08515).
Step 5: Orotate + 5-Phospho-alpha-D-ribose 1-diphosphate <=> Orotidine 5'-phosphate. Orotidine 5'-phosphate + Diphosphate <=> Orotate + 5-Phospho-alpha-D-ribose 1-diphosphate (R01870, EC 2.4.2.10). Catalysed by orotate phosphoribosyltransferase: pyrE (GQR96_24045).
Step 6: Orotidine 5'-phosphate <=> UMP. Orotidine 5'-phosphate <=> UMP + CO2 (R00965, EC 4.1.1.23). Catalysed by orotidine-5'-phosphate decarboxylase: pyrF (GQR96_10195).

Reaction sequence 28:
Step 1: Acetyl-CoA + Oxaloacetate <=> Citrate. Reaction R00351 (GQR96_06060), as in step 1 of reaction sequence 3.
Step 2: Citrate <=> cis-Aconitate. Reaction R01325 (acnB, acnA), as in step 2 of reaction sequence 3.
Step 3: cis-Aconitate <=> Isocitrate. Reaction R01900 (acnB, acnA), as in step 2 of reaction sequence 3.
Step 4: Isocitrate <=> Glyoxylate. Isocitrate <=> Succinate + Glyoxylate (R00479, EC 4.1.3.1). Catalysed by isocitrate/methylisocitrate lyase: aceA (GQR96_01230).
Step 5: Acetyl-CoA + Glyoxylate <=> (S)-Malate. (S)-Malate + CoA <=> Acetyl-CoA + H2O + Glyoxylate (R00472, EC 2.3.3.9). Catalysed by malate synthase: aceB (GQR96_01225).
Step 6: (S)-Malate <=> Oxaloacetate. Reaction R00342 (mdh), as in step 10 of reaction sequence 3.

Reaction sequence 29:
Step 1: UDP <=> dUDP. Reaction R02018 (nrdA, nrdE, nrdB, nrdF), as in step 7 of reaction sequence 15.
Step 2: dUDP <=> dUTP. Reaction R02331 (ndk), as in step 8 of reaction sequence 15.
Step 3: dUTP <=> dUMP. dUTP + H2O <=> dUMP + Diphosphate (R02100, EC 3.6.1.23). Catalysed by dUTP diphosphatase: dut (GQR96_24035).
Step 4: dUMP <=> dTMP. dUMP + 5,10-Methylenetetrahydrofolate <=> Dihydrofolate + dTMP (R02101, EC 2.1.1.45). Catalysed by thymidylate synthase: thyA (GQR96_19975).
Step 5: dTMP <=> dTDP. ATP + dTMP <=> ADP + dTDP (R02094, EC 2.7.4.9). Catalysed by dTMP kinase: tmk (GQR96_09175).
Step 6: dTDP <=> dTTP. ATP + dTDP <=> ADP + dTTP (R02093, EC 2.7.4.6). Catalysed by nucleoside-diphosphate kinase: ndk.

Reaction sequence 30:
Step 1: L-Glutamate <=> N-Acetyl-L-glutamate. Acetyl-CoA + L-Glutamate <=> CoA + N-Acetyl-L-glutamate (R00259, EC 2.3.1.1). Catalysed by amino-acid N-acetyltransferase: argA (GQR96_19925).
Step 2: N-Acetyl-L-glutamate <=> N-Acetyl-L-glutamate 5-phosphate. ATP + N-Acetyl-L-glutamate <=> ADP + N-Acetyl-L-glutamate 5-phosphate (R02649, EC 2.7.2.8). Catalysed by acetylglutamate kinase: argB (GQR96_00510).
Step 3: N-Acetyl-L-glutamate 5-phosphate <=> N-Acetyl-L-glutamate 5-semialdehyde. N-Acetyl-L-glutamate 5-semialdehyde + Orthophosphate + NADP+ <=> N-Acetyl-L-glutamate 5-phosphate + NADPH + H+ (R03443, EC 1.2.1.38). Catalysed by N-acetyl-gamma-glutamyl-phosphate reductase: argC (GQR96_00505).
Step 4: N-Acetyl-L-glutamate 5-semialdehyde <=> N-Acetylornithine. N-Acetylornithine + 2-Oxoglutarate <=> N-Acetyl-L-glutamate 5-semialdehyde + L-Glutamate (R02283, EC 2.6.1.11). Catalysed by acetylornithine/N-succinyldiaminopimelate aminotransferase: GQR96_22825.
Step 5: N-Acetylornithine <=> L-Ornithine. N-Acetylornithine + H2O <=> Acetate + L-Ornithine (R00669, EC 3.5.1.16). Catalysed by acetylornithine deacetylase: argE (GQR96_00500), argE (GQR96_10750).

Reaction sequence 31:
Step 1: UMP <=> UDP. ATP + UMP <=> ADP + UDP (R00158, EC 2.7.4.22). Catalysed by uridylate kinase: pyrH (GQR96_04405).
Step 2: UDP <=> UTP. ATP + UDP <=> ADP + UTP (R00156, EC 2.7.4.6). Catalysed by nucleoside-diphosphate kinase: ndk.
Step 3: UTP <=> CTP. ATP + UTP + Ammonia <=> ADP + Orthophosphate + CTP (R00571, EC 6.3.4.2). Catalysed by CTP synthase: pyrG (GQR96_19475). Alternatively: ATP + UTP + L-Glutamine + H2O <=> ADP + Orthophosphate + CTP + L-Glutamate (R00573, EC 6.3.4.2). Catalysed by CTP synthase: pyrG.
Step 4: CTP <=> CDP. ATP + CDP <=> ADP + CTP (R00570, EC 2.7.4.6). Catalysed by nucleoside-diphosphate kinase: ndk.

Reaction sequence 32:
Step 1: Sedoheptulose 7-phosphate <=> D-glycero-beta-D-manno-Heptose 7-phosphate (R05645, EC 5.3.1.28). Catalysed by D-sedoheptulose 7-phosphate isomerase: lpcA (GQR96_04670).
Step 2: D-glycero-beta-D-manno-Heptose 7-phosphate <=> D-glycero-beta-D-manno-Heptose 1,7-bisphosphate. ATP + D-glycero-beta-D-manno-Heptose 7-phosphate <=> ADP + D-glycero-beta-D-manno-Heptose 1,7-bisphosphate (R05646, EC 2.7.1.167). Catalysed by D-beta-D-heptose 7-phosphate kinase / D-beta-D-heptose 1-phosphate adenosyltransferase: hldE (GQR96_21305).
Step 3: D-glycero-beta-D-manno-Heptose 1,7-bisphosphate <=> D-glycero-beta-D-manno-Heptose 1-phosphate. D-glycero-beta-D-manno-Heptose 1,7-bisphosphate + H2O <=> D-glycero-beta-D-manno-Heptose 1-phosphate + Orthophosphate (R05647, EC 3.1.3.82). Catalysed by D-glycero-D-manno-heptose 1,7-bisphosphate phosphatase: gmhB (GQR96_04555).
Step 4: D-glycero-beta-D-manno-Heptose 1-phosphate <=> ADP-D-glycero-beta-D-manno-heptose. ATP + D-glycero-beta-D-manno-Heptose 1-phosphate <=> Diphosphate + ADP-D-glycero-beta-D-manno-heptose (R05644, EC 2.7.7.70). Catalysed by D-beta-D-heptose 7-phosphate kinase / D-beta-D-heptose 1-phosphate adenosyltransferase: hldE.
Step 5: ADP-D-glycero-beta-D-manno-heptose <=> ADP-L-glycero-beta-D-manno-heptose (R05176, EC 5.1.3.20). Catalysed by ADP-L-glycero-D-manno-heptose 6-epimerase: rfaD (GQR96_23940).

Reaction sequence 33:
Step 1: L-Aspartate <=> Iminoaspartate. L-Aspartate + Oxygen <=> Iminoaspartate + Hydrogen peroxide (R00481, EC 1.4.3.16). Catalysed by L-aspartate oxidase: nadB (GQR96_18410).
Step 2: Iminoaspartate <=> Quinolinate. Quinolinate + 2 H2O + Orthophosphate <=> Iminoaspartate + Glycerone phosphate (R04292, EC 2.5.1.72). Catalysed by quinolinate synthase: nadA (GQR96_07465).
Step 3: Quinolinate <=> Nicotinate D-ribonucleotide. Nicotinate D-ribonucleotide + Diphosphate + CO2 <=> Quinolinate + 5-Phospho-alpha-D-ribose 1-diphosphate (R03348, EC 2.4.2.19). Catalysed by nicotinate-nucleotide pyrophosphorylase (carboxylating): nadC (GQR96_04025).
Step 4: Nicotinate D-ribonucleotide <=> Deamino-NAD+. ATP + Nicotinate D-ribonucleotide <=> Diphosphate + Deamino-NAD+ (R03005, EC 2.7.7.1, 2.7.7.18). Catalysed by nicotinate-nucleotide adenylyltransferase: nadD (GQR96_07020); HTH-type transcriptional regulator, transcriptional repressor of NAD biosynthesis genes: nadR (GQR96_03405).
Step 5: Deamino-NAD+ <=> NAD+. ATP + Deamino-NAD+ + Ammonia <=> AMP + Diphosphate + NAD+ (R00189, EC 6.3.1.5). Catalysed by NAD+ synthase: nadE (GQR96_09935).

Reaction sequence 34:
Step 1: Pimeloyl-[acyl-carrier protein] <=> 8-Amino-7-oxononanoate. Pimeloyl-[acyl-carrier protein] + L-Alanine <=> 8-Amino-7-oxononanoate + Acyl-carrier protein + CO2 (R10124, EC 2.3.1.47). Catalysed by 8-amino-7-oxononanoate synthase: bioF (GQR96_07670).
Step 2: New starting compound: Pimeloyl-CoA <=> 8-Amino-7-oxononanoate. Pimeloyl-CoA + L-Alanine <=> 8-Amino-7-oxononanoate + CoA + CO2 (R03210, EC 2.3.1.47). Catalysed by 8-amino-7-oxononanoate synthase: bioF.
Step 3: 8-Amino-7-oxononanoate <=> 7,8-Diaminononanoate. S-Adenosyl-L-methionine + 8-Amino-7-oxononanoate <=> S-Adenosyl-4-methylthio-2-oxobutanoate + 7,8-Diaminononanoate (R03231, EC 2.6.1.62). Catalysed by adenosylmethionine---8-amino-7-oxononanoate aminotransferase: bioA (GQR96_07660).
Step 4: 7,8-Diaminononanoate <=> Dethiobiotin. ATP + 7,8-Diaminononanoate + CO2 <=> ADP + Orthophosphate + Dethiobiotin (R03182, EC 6.3.3.3). Catalysed by dethiobiotin synthetase: bioD (GQR96_07680), bioD (GQR96_11360).
Step 5: Dethiobiotin <=> Biotin. Dethiobiotin + Sulfur donor + 2 S-Adenosyl-L-methionine + 2 e- + 2 H+ <=> Biotin + 2 L-Methionine + 2 5'-Deoxyadenosine (R01078, EC 2.8.1.6). Catalysed by biotin synthase: bioB (GQR96_07665).

Reaction sequence 35:
Step 1: Uracil <=> (Z)-3-Ureidoacrylate peracid. Uracil + Reduced FMN + Oxygen <=> (Z)-3-Ureidoacrylate peracid + FMN (R09936, EC 1.14.99.46). Catalysed by pyrimidine oxygenase: rutA (GQR96_08885); flavin reductase: rutF (GQR96_08860).
Step 2: (Z)-3-Ureidoacrylate peracid <=> (Z)-3-Peroxyaminoacrylate. (Z)-3-Ureidoacrylate peracid + H2O <=> (Z)-3-Peroxyaminoacrylate + Carbamate (R09947, EC 3.5.1.110). Catalysed by ureidoacrylate peracid hydrolase: rutB (GQR96_08880).
Step 3: (Z)-3-Peroxyaminoacrylate <=> Aminoacrylate (R09982). Catalysed by aminoacrylate peracid reductase: rutC (GQR96_08875).
Step 4: Aminoacrylate <=> 3-Oxopropanoate. Aminoacrylate + H2O <=> 3-Oxopropanoate + Ammonia (R09983, EC 3.5.1.-). Catalysed by aminoacrylate hydrolase: rutD (GQR96_08870).
Step 5: 3-Oxopropanoate <=> 3-Hydroxypropanoate. 3-Hydroxypropanoate + NADP+ <=> 3-Oxopropanoate + NADPH + H+ (R09289, EC 1.1.1.-). Catalysed by 3-hydroxy acid dehydrogenase / malonic semialdehyde reductase: ydfG (GQR96_11435).

Reaction sequence 36 (genes listed for only part of it):
Step 1: L-Lysine <=> Cadaverine. Reaction R00462.
Step 2: Cadaverine <=> 5-Aminopentanal. Cadaverine + 2-Oxoglutarate <=> 5-Aminopentanal + L-Glutamate (R12214, EC 2.6.1.82). Catalysed by putrescine aminotransferase: ygjG (GQR96_21505).
Step 3: 5-Aminopentanal <=> 5-Aminopentanoate. 5-Aminopentanal + NAD+ + H2O <=> 5-Aminopentanoate + NADH + H+ (R12215, EC 1.2.1.19). Catalysed by aminobutyraldehyde dehydrogenase: patD (GQR96_13125).
Step 4: 5-Aminopentanoate <=> 5-Oxopentanoate. 5-Aminopentanoate + 2-Oxoglutarate <=> 5-Oxopentanoate + L-Glutamate (R02274, EC 2.6.1.48). Catalysed by 4-aminobutyrate aminotransferase / (S)-3-amino-2-methylpropionate transaminase / 5-aminovalerate transaminase: gabT (GQR96_04765).
Step 5: 5-Oxopentanoate <=> Glutarate. Reaction R02401.
Step 6: Glutarate + 2-Oxoglutarate <=> (S)-2-Hydroxyglutarate + Succinate. Glutarate + 2-Oxoglutarate + Oxygen <=> (S)-2-Hydroxyglutarate + Succinate + CO2 (R12216, EC 1.14.11.64). Catalysed by glutarate dioxygenase: csiD (GQR96_04780).
Step 7: (S)-2-Hydroxyglutarate <=> 2-Oxoglutarate. (S)-2-Hydroxyglutarate + Quinone <=> 2-Oxoglutarate + Hydroquinone (R12217, EC 1.1.5.13). Catalysed by (S)-2-hydroxyglutarate dehydrogenase: lhgO (GQR96_04775).

Reaction sequence 37 (genes listed for only part of it):
Step 1: Chorismate <=> Anthranilate. Chorismate + Ammonia <=> Anthranilate + Pyruvate + H2O (R00985, EC 4.1.3.27). Catalysed by anthranilate synthase/phosphoribosyltransferase: trpD (GQR96_10100). Alternatively: Chorismate + L-Glutamine <=> Anthranilate + Pyruvate + L-Glutamate (R00986, EC 4.1.3.27). Catalysed by anthranilate synthase/phosphoribosyltransferase: trpD.
Step 2: Anthranilate <=> N-(5-Phospho-D-ribosyl)anthranilate. N-(5-Phospho-D-ribosyl)anthranilate + Diphosphate <=> Anthranilate + 5-Phospho-alpha-D-ribose 1-diphosphate (R01073, EC 2.4.2.18). Catalysed by anthranilate synthase/phosphoribosyltransferase: trpD.
Step 3: N-(5-Phospho-D-ribosyl)anthranilate <=> 1-(2-Carboxyphenylamino)-1-deoxy-D-ribulose 5-phosphate. Reaction R03509.
Step 4: 1-(2-Carboxyphenylamino)-1-deoxy-D-ribulose 5-phosphate <=> Indoleglycerol phosphate. Reaction R03508.
Step 5: Indoleglycerol phosphate <=> L-Tryptophan. L-Serine + Indoleglycerol phosphate <=> L-Tryptophan + D-Glyceraldehyde 3-phosphate + H2O (R02722, EC 4.2.1.20). Catalysed by tryptophan synthase alpha chain: trpA (GQR96_10085); tryptophan synthase beta chain: trpB (GQR96_10090).

Reaction sequence 38:
Step 1: L-Arginine <=> Agmatine. L-Arginine <=> Agmatine + CO2 (R00566, EC 4.1.1.19). Catalysed by arginine decarboxylase: speA (GQR96_20930).
Step 2: Agmatine <=> Putrescine. Agmatine + H2O <=> Putrescine + Urea (R01157, EC 3.5.3.11). Catalysed by agmatinase: speB (GQR96_20925).
Step 3: New starting compound: S-Adenosyl-L-methionine <=> S-Adenosylmethioninamine. Reaction R00178 (speD), as in step 2 of reaction sequence 16.
Step 4: S-Adenosylmethioninamine + Putrescine <=> Spermidine. Reaction R01920 (speE), as in step 3 of reaction sequence 16.

Reaction sequence 39:
Step 1: D-Ribulose 5-phosphate <=> D-Arabinose 5-phosphate. D-Arabinose 5-phosphate <=> D-Ribulose 5-phosphate (R01530, EC 5.3.1.13). Catalysed by arabinose-5-phosphate isomerase: kdsD (GQR96_22080).
Step 2: D-Arabinose 5-phosphate <=> 3-Deoxy-D-manno-octulosonate 8-phosphate. 3-Deoxy-D-manno-octulosonate 8-phosphate + Orthophosphate <=> Phosphoenolpyruvate + D-Arabinose 5-phosphate + H2O (R03254, EC 2.5.1.55). Catalysed by 2-dehydro-3-deoxyphosphooctonate aldolase (KDO 8-P synthase): kdsA (GQR96_14770).
Step 3: 3-Deoxy-D-manno-octulosonate 8-phosphate <=> 3-Deoxy-D-manno-octulosonate. 3-Deoxy-D-manno-octulosonate 8-phosphate + H2O <=> 3-Deoxy-D-manno-octulosonate + Orthophosphate (R03350, EC 3.1.3.45). Catalysed by 3-deoxy-D-manno-octulosonate 8-phosphate phosphatase (KDO 8-P phosphatase): kdsC (GQR96_22085).
Step 4: 3-Deoxy-D-manno-octulosonate <=> CMP-3-deoxy-D-manno-octulosonate. CTP + 3-Deoxy-D-manno-octulosonate <=> Diphosphate + CMP-3-deoxy-D-manno-octulosonate (R03351, EC 2.7.7.38). Catalysed by 3-deoxy-manno-octulosonate cytidylyltransferase (CMP-KDO synthetase): kdsB (GQR96_08415).

Reaction sequence 40 (genes listed for only part of it):
Step 1: L-Valine <=> 3-Methyl-2-oxobutanoic acid. Reaction R01214 (ilvE), as in step 5 of reaction sequence 4.
Step 2: 3-Methyl-2-oxobutanoic acid <=> 2-Dehydropantoate. 5,10-Methylenetetrahydrofolate + 3-Methyl-2-oxobutanoic acid + H2O <=> Tetrahydrofolate + 2-Dehydropantoate (R01226, EC 2.1.2.11). Catalysed by 3-methyl-2-oxobutanoate hydroxymethyltransferase: panB (GQR96_04180).
Step 3: 2-Dehydropantoate <=> (R)-Pantoate. Reaction R02472.
Step 4: New starting compound: L-Aspartate <=> beta-Alanine. L-Aspartate <=> beta-Alanine + CO2 (R00489, EC 4.1.1.11). Catalysed by aspartate 1-decarboxylase: panD (GQR96_04170).
Step 5: (R)-Pantoate + beta-Alanine <=> Pantothenate. ATP + (R)-Pantoate + beta-Alanine <=> AMP + Diphosphate + Pantothenate (R02473, EC 6.3.2.1). Catalysed by pantoate--beta-alanine ligase: panC (GQR96_04175).

Reaction sequence 41:
Step 1: Sulfate <=> Adenylyl sulfate. ATP + Sulfate <=> Diphosphate + Adenylyl sulfate (R00529, EC 2.7.7.4). Catalysed by sulfate adenylyltransferase subunit 1: cysN (GQR96_19420); sulfate adenylyltransferase subunit 2: cysD (GQR96_19425).
Step 2: Adenylyl sulfate <=> 3'-Phosphoadenylyl sulfate. ATP + Adenylyl sulfate <=> ADP + 3'-Phosphoadenylyl sulfate (R00509, EC 2.7.1.25). Catalysed by adenylylsulfate kinase: cysC (GQR96_19415).
Step 3: 3'-Phosphoadenylyl sulfate <=> Sulfite. Thioredoxin + 3'-Phosphoadenylyl sulfate <=> Thioredoxin disulfide + Sulfite + Adenosine 3',5'-bisphosphate (R02021, EC 1.8.4.8). Catalysed by phosphoadenosine phosphosulfate reductase: cysH (GQR96_19440).
Step 4: Sulfite <=> Hydrogen sulfide. Hydrogen sulfide + 3 NADP+ + 3 H2O <=> Sulfite + 3 NADPH + 3 H+ (R00858, EC 1.8.1.2). Catalysed by sulfite reductase (NADPH) flavoprotein alpha-component: cysJ (GQR96_19450); sulfite reductase (NADPH) hemoprotein beta-component: cysI (GQR96_19445).

Reaction sequence 42 (genes listed for only part of it):
Step 1: Ascorbate <=> L-Ascorbate 6-phosphate. Protein N(pi)-phospho-L-histidine + Ascorbate <=> Protein histidine + L-Ascorbate 6-phosphate (R07671, EC 2.7.1.194). Catalysed by ascorbate PTS system EIIA or EIIAB component: GQR96_00265, ulaC (GQR96_02135), GQR96_05260; ascorbate PTS system EIIB component: GQR96_00245, ulaB (GQR96_02130), GQR96_05255; ascorbate PTS system EIIC component: GQR96_00250, ulaA (GQR96_02125), GQR96_05250.
Step 2: L-Ascorbate 6-phosphate <=> 3-Dehydro-L-gulonate 6-phosphate. L-Ascorbate 6-phosphate + H2O <=> 3-Dehydro-L-gulonate 6-phosphate (R07677, EC 3.1.1.-). Catalysed by L-ascorbate 6-phosphate lactonase: ulaG (GQR96_02120).
Step 3: 3-Dehydro-L-gulonate 6-phosphate <=> L-Xylulose 5-phosphate. 3-Dehydro-L-gulonate 6-phosphate + H+ <=> L-Xylulose 5-phosphate + CO2 (R07125, EC 4.1.1.85). Catalysed by 3-dehydro-L-gulonate-6-phosphate decarboxylase: ulaD (GQR96_02140).
Step 4: L-Xylulose 5-phosphate <=> L-Ribulose 5-phosphate. L-Ribulose 5-phosphate <=> L-Xylulose 5-phosphate (R03244, EC 5.1.3.22). Catalysed by L-ribulose-5-phosphate 3-epimerase: GQR96_02145.
Step 5: L-Ribulose 5-phosphate <=> D-Xylulose 5-phosphate. Reaction R05850.

Reaction sequence 43:
Step 1: Glycine + Lipoylprotein <=> [Protein]-S8-aminomethyldihydrolipoyllysine + CO2 (R03425, EC 1.4.4.2). Catalysed by glycine cleavage system P protein (glycine dehydrogenase): gcvP (GQR96_20740).
Step 2: [Protein]-S8-aminomethyldihydrolipoyllysine + Tetrahydrofolate <=> Dihydrolipoylprotein + 5,10-Methylenetetrahydrofolate + Ammonia (R04125, EC 2.1.2.10). Catalysed by glycine cleavage system T protein (aminomethyltransferase): gcvT (GQR96_20750).
Step 3: Dihydrolipoylprotein <=> Lipoylprotein. Dihydrolipoylprotein + NAD+ <=> Lipoylprotein + NADH + H+ (R03815, EC 1.8.1.4). Catalysed by dihydrolipoyl dehydrogenase: lpdA.
Step 4: From the substrate of step 2: Glycine + Tetrahydrofolate <=> Ammonia + 5,10-Methylenetetrahydrofolate. Glycine + Tetrahydrofolate + NAD+ <=> 5,10-Methylenetetrahydrofolate + Ammonia + CO2 + NADH + H+ (R01221, EC 1.4.1.27). Catalysed by glycine cleavage system P protein (glycine dehydrogenase): gcvP; dihydrolipoyl dehydrogenase: lpdA; glycine cleavage system T protein (aminomethyltransferase): gcvT; glycine cleavage system H protein: gcvH (GQR96_20745).

Reaction sequence 44:
Step 1: D-Galactose <=> alpha-D-Galactose (R10619, EC 5.1.3.3). Catalysed by aldose 1-epimerase: galM (GQR96_07495).
Step 2: alpha-D-Galactose <=> alpha-D-Galactose 1-phosphate. ATP + alpha-D-Galactose <=> ADP + alpha-D-Galactose 1-phosphate (R01092, EC 2.7.1.6). Catalysed by galactokinase: galK (GQR96_07500).
Step 3: alpha-D-Galactose 1-phosphate + UDP-glucose <=> UDP-alpha-D-galactose + D-Glucose 1-phosphate. UDP-glucose + alpha-D-Galactose 1-phosphate <=> D-Glucose 1-phosphate + UDP-alpha-D-galactose (R00955, EC 2.7.7.12). Catalysed by UDPglucose--hexose-1-phosphate uridylyltransferase: galT (GQR96_07505).

Name of this pathway: Metabolic pathways - Klebsiella sp. PCX
KEGG pathway klx01100
